Biosynthesis of nucleotide sugars - Filifactor alocis
KEGG pathway faa01250
Organism: Filifactor alocis (Prokaryotes > Bacteria > Clostridia > Filifactor)
Derived from the reference map by orthology, which does not show that the pathway is active here.
Only part of this genome's gene assignments is listed here.
Class: Pathway map

UDP-MurNAc biosynthesis, Fru-6P => UDP-MurNAc (module M00995, complete in this genome)
1. D-Fructose 6-phosphate => D-Glucosamine 6-phosphate. L-Glutamine + D-Fructose 6-phosphate <=> L-Glutamate + D-Glucosamine 6-phosphate (R00768, EC 2.6.1.16). Catalysed by glutamine---fructose-6-phosphate transaminase (isomerizing): glmS (HMPREF0389_01229).
2. D-Glucosamine 6-phosphate => alpha-D-Glucosamine 1-phosphate. alpha-D-Glucosamine 1-phosphate <=> D-Glucosamine 6-phosphate (R02060, EC 5.4.2.10). Catalysed by phosphoglucosamine mutase: glmM (HMPREF0389_00368).
3. alpha-D-Glucosamine 1-phosphate => N-Acetyl-alpha-D-glucosamine 1-phosphate. Acetyl-CoA + alpha-D-Glucosamine 1-phosphate <=> CoA + N-Acetyl-alpha-D-glucosamine 1-phosphate (R05332, EC 2.3.1.157). Catalysed by bifunctional UDP-N-acetylglucosamine pyrophosphorylase / glucosamine-1-phosphate N-acetyltransferase: glmU (HMPREF0389_00577).
4. N-Acetyl-alpha-D-glucosamine 1-phosphate => UDP-N-acetyl-alpha-D-glucosamine. UTP + N-Acetyl-alpha-D-glucosamine 1-phosphate <=> Diphosphate + UDP-N-acetyl-alpha-D-glucosamine (R00416, EC 2.7.7.23). Catalysed by bifunctional UDP-N-acetylglucosamine pyrophosphorylase / glucosamine-1-phosphate N-acetyltransferase: glmU.
5. UDP-N-acetyl-alpha-D-glucosamine => UDP-N-acetyl-3-(1-carboxyvinyl)-D-glucosamine. Phosphoenolpyruvate + UDP-N-acetyl-alpha-D-glucosamine <=> UDP-N-acetyl-3-(1-carboxyvinyl)-D-glucosamine + Orthophosphate (R00660, EC 2.5.1.7). Catalysed by UDP-N-acetylglucosamine 1-carboxyvinyltransferase: murA (HMPREF0389_00075).
6. UDP-N-acetyl-3-(1-carboxyvinyl)-D-glucosamine => UDP-N-acetylmuramate. UDP-N-acetylmuramate + NAD+ <=> UDP-N-acetyl-3-(1-carboxyvinyl)-D-glucosamine + NADH + H+ (R03191, EC 1.3.1.98). Catalysed by UDP-N-acetylmuramate dehydrogenase: murB (HMPREF0389_01258). Alternatively: UDP-N-acetylmuramate + NADP+ <=> UDP-N-acetyl-3-(1-carboxyvinyl)-D-glucosamine + NADPH + H+ (R03192, EC 1.3.1.98). Catalysed by UDP-N-acetylmuramate dehydrogenase: murB.

Further reactions
- D-glycero-beta-D-manno-Heptose 1,7-bisphosphate => D-glycero-beta-D-manno-Heptose 1-phosphate. D-glycero-beta-D-manno-Heptose 1,7-bisphosphate + H2O <=> D-glycero-beta-D-manno-Heptose 1-phosphate + Orthophosphate (R05647, EC 3.1.3.82). Catalysed by D-glycero-D-manno-heptose 1,7-bisphosphate phosphatase: gmhB (HMPREF0389_01481).
- D-glycero-alpha-D-manno-Heptose 1,7-bisphosphate => D-glycero-alpha-D-manno-Heptose 1-phosphate. D-glycero-alpha-D-manno-Heptose 1,7-bisphosphate + H2O <=> D-glycero-alpha-D-manno-Heptose 1-phosphate + Orthophosphate (R09771, EC 3.1.3.83). Catalysed by D-glycero-D-manno-heptose 1,7-bisphosphate phosphatase: gmhB.
- alpha-D-Glucose 6-phosphate => D-Glucose 1-phosphate. D-Glucose 1-phosphate <=> alpha-D-Glucose 6-phosphate (R00959, EC 5.4.2.2). Catalysed by phosphoglucomutase: HMPREF0389_00891.
- UDP-N-acetyl-alpha-D-glucosamine <=> UDP-N-acetyl-D-mannosamine (R00420, EC 5.1.3.14). Catalysed by UDP-N-acetylglucosamine 2-epimerase (non-hydrolysing): HMPREF0389_01507.

Modules complete in this genome
- UDP-GlcNAc biosynthesis, prokaryotes, Fru-6P => UDP-GlcNAc (M00909)
- UDP-MurNAc biosynthesis, Fru-6P => UDP-MurNAc (M00995)
